One subsystem of AGORA2 Streptococcus pneumoniae GA08780, a genome-scale metabolic model of Streptococcus pneumoniae GA08780, version 2.01: 15 reactions and 18 genes.

1. acetaldehyde dehydrogenase (acetylating), EC 1.2.1.10
   Acetaldehyde + CoA + NAD+ <=> Acetyl-CoA + H+ + NADH  (cytosol)
   Genes: SPAR17_RS13100
   MetaNetX MNXR353

2. Acetyl-CoA:carbon-dioxide ligase (ADP-forming), EC 6.4.1.2
   Acetyl-CoA + Carboxybiotin-carboxyl-carrier protein => Holocarboxylase (biotin covalent bound to Lys residue of apoC) + Malonyl-CoA  (cytosol)
   Genes: SPAR17_RS05390 and SPAR17_RS05385
   MetaNetX MNXR48676

3. phosphotransacetylase, EC 2.3.1.8
   Acetyl-CoA + phosphate <=> Acetyl phosphate + CoA  (cytosol)
   Genes: SPAR17_RS08605
   MetaNetX MNXR4502

4. acetate kinase, EC 2.7.2.1
   Acetate + ATP <=> Acetyl phosphate + ADP  (cytosol)
   Genes: SPAR17_RS13185
   MetaNetX MNXR390

5. alcohol dehydrogenase (glycerol), EC 1.1.1.1
   D-Glyceraldehyde + H+ + NADH <=> Glycerol + NAD+  (cytosol)
   Genes: SPAR17_RS12075 or SPAR17_RS13100 or SPAR17_RS04815
   MetaNetX MNXR68334

6. Lactaldehyde Dehydrogenase, EC 1.2.1.22
   H2O + (S)-lactaldehyde + NAD+ => 2 H+ + L-lactate + NADH  (cytosol)
   Genes: SPAR17_RS13840
   Rhea 14280; KEGG R01446; MetaNetX MNXR101018

7. L-Lactate dehydrogenase, irreversible
   2 Ferricytochrome c + L-lactate => 2 Ferrocytochrome C + 2 H+ + Pyruvate  (cytosol)
   Genes: SPAR17_RS09065

8. pyruvate formate lyase, EC 2.3.1.54
   CoA + Pyruvate => Acetyl-CoA + Formate  (cytosol)
   Genes: (SPAR17_RS04650 or SPAR17_RS05525) or (SPAR17_RS12760 or SPAR17_RS04620)
   MetaNetX MNXR4175

9. pyruvate oxidase, EC 1.2.3.3
   H+ + O2 + phosphate + Pyruvate => Acetyl phosphate + CO2 + Hydrogen peroxide  (cytosol)
   Genes: SPAR17_RS06715
   MetaNetX MNXR4372

10. L-Lactate dehydrogenase (ubiquinone), EC 1.1.2.3
   L-lactate + Ubiquinone-8 => Pyruvate + Ubiquinol-8  (cytosol)
   Genes: SPAR17_RS09065
   MetaNetX MNXR55668

11. L-Lactate dehydrogenase (menaquinone), EC 1.1.2.3
   L-lactate + Menaquinone 8 => Menaquinol 8 + Pyruvate  (cytosol)
   Genes: SPAR17_RS09065
   MetaNetX MNXR69304

12. phosphoenolpyruvate carboxylase, reversible, EC 4.1.1.31
   H+ + Oxaloacetate + phosphate <=> CO2 + H2O + Phosphoenolpyruvate  (cytosol)
   Genes: SPAR17_RS08455
   MetaNetX MNXR4381

13. Dihydroxyacetone phosphotransferase, EC 2.7.1.121
   glycerone + Phosphoenolpyruvate => Dihydroxyacetone phosphate + Pyruvate  (cytosol)
   Genes: SPAR17_RS08870 or SPAR17_RS08870
   MetaNetX MNXR1539

14. Hydroxyacylglutathione Hydrolase, EC 3.1.2.6
   H2O + (R)-S-lactoylglutathionate(1-) => Reduced glutathione + H+ + D-lactate  (cytosol)
   Genes: SPAR17_RS11110
   Rhea 25248; KEGG R01736; MetaNetX MNXR100353

15. Lactoylglutathione Lyase, EC 4.4.1.5
   Reduced glutathione + methylglyoxal => (R)-S-lactoylglutathionate(1-)  (cytosol)
   Genes: SPAR17_RS07875
   Rhea 19072; KEGG R02530; MetaNetX MNXR100355

Subsystem: Pyruvate metabolism